Phosphatidylcholine Biosynthesis PC(18:3(9Z,12Z,15Z)/16:1(9Z)) (SMP0131007, PW132675)

Organism: Mus musculus
Category: Metabolite Pathway / Metabolic
Propagated by homology from PW015380

Description
Phosphatidylcholines (PC) are a class of phospholipids that incorporate a phosphocholine headgroup into a diacylglycerol backbone. They are the most abundant phospholipid in eukaryotic cell membranes and has both structural and signalling roles. In eukaryotes, there exist two phosphatidylcholine biosynthesis pathways: the Kennedy pathway and the methylation pathway. The Kennedy pathway begins with the direct phosphorylation of free choline into phosphocholine followed by conversion into CDP-choline and subsequently phosphatidylcholine. It is the major synthesis route in animals. The methylation pathway involves the 3 successive methylations of phosphatidylethanolamine to form phosphatidylcholine. The first reaction of the Kennedy pathway involves the cytosol-localized enzyme choline/ethanolamine kinase catalyzing the conversion of choline into phosphocholine. Second, choline-phosphate cytidylyltransferase, localized to the endoplasmic reticulum membrane, catalyzes the conversion of phosphocholine to CDP-choline. Last, choline/ethanolaminephosphotransferase catalyzes phosphatidylcholine biosynthesis from CDP-choline. It requires either magnesium or manganese ions as cofactors. A parallel Kennedy pathway forms phosphatidylethanolamine from ethanolamine - the only difference being a different enzyme, ethanolamine-phosphate cytidylyltransferase, catalyzing the second step. Phosphatidylethanolamine is also synthesized from phosphatidylserine in the mitochondrial membrane by phosphatidylserine decarboxylase. Phosphatidylethanolamine funnels into the methylation pathway in which phosphatidylethanolamine N-methyltransferase (PEMT) then catalyzes three sequential N-methylation steps to convert phosphatidylethanolamine to phosphatidylcholine. PEMT uses S-adenosyl-L-methionine as a methyl donor.

Reactions among these elements
1. Ethanolamine + Adenosine triphosphate => O-Phosphoethanolamine + Adenosine diphosphate + Hydrogen Ion; catalysed by Choline/ethanolamine kinase (Chka)
2. Cytidine triphosphate + O-Phosphoethanolamine => Pyrophosphate + CDP-ethanolamine; catalysed by Ethanolamine-phosphate cytidylyltransferase (Pcyt2)
3. CDP-ethanolamine + DG(18:3(9Z,12Z,15Z)/16:1(9Z)/0:0) => Cytidine monophosphate + PE(18:3(9Z,12Z,15Z)/16:1(9Z)); catalysed by Choline/ethanolaminephosphotransferase
4. S-Adenosylmethionine + PE(18:3(9Z,12Z,15Z)/16:1(9Z)) => S-Adenosylhomocysteine + PE-NMe(18:3(9Z,12Z,15Z)/16:1(9Z)); catalysed by Phosphatidylethanolamine N-methyltransferase
5. PE-NMe(18:3(9Z,12Z,15Z)/16:1(9Z)) + S-Adenosylmethionine => PE-NMe2(18:3(9Z,12Z,15Z)/16:1(9Z)) + S-Adenosylhomocysteine; catalysed by Phosphatidylethanolamine N-methyltransferase
6. S-Adenosylmethionine + PE-NMe2(18:3(9Z,12Z,15Z)/16:1(9Z)) => S-Adenosylhomocysteine + PC(18:3(9Z,12Z,15Z)/16:1(9Z)); catalysed by Phosphatidylethanolamine N-methyltransferase
7. Choline + Adenosine triphosphate => Phosphorylcholine + Adenosine diphosphate; catalysed by Choline/ethanolamine kinase (Chka)
8. Phosphorylcholine + Cytidine triphosphate + Hydrogen Ion => CDP-Choline + Pyrophosphate; catalysed by Choline-phosphate cytidylyltransferase (Pcyt1a)
9. CDP-Choline + DG(18:3(9Z,12Z,15Z)/16:1(9Z)/0:0) => Cytidine monophosphate + Hydrogen Ion + PC(18:3(9Z,12Z,15Z)/16:1(9Z)); catalysed by Choline/ethanolaminephosphotransferase
10. PS(18:3(9Z,12Z,15Z)/16:1(9Z)) => PE(18:3(9Z,12Z,15Z)/16:1(9Z)) + Carbon dioxide; catalysed by Phosphatidylserine decarboxylase

Proteins
Ethanolamine-phosphate cytidylyltransferase (Pcyt2, Q922E4); Phosphatidylethanolamine N-methyltransferase (Pemt, Q61907); Phosphatidylethanolamine N-methyltransferase (Pemt, Q8R0I1); Choline-phosphate cytidylyltransferase; Choline/ethanolamine kinase; Choline/EthanolaminePhosphoTransferase

Genes in the diagram
Chka, Cept1

Metabolites
Adenosine diphosphate; Adenosine triphosphate; Carbon dioxide; CDP-Choline; CDP-ethanolamine; Choline; Cytidine monophosphate; Cytidine triphosphate; DG(18:3(9Z,12Z,15Z)/16:1(9Z)/0:0); Ethanolamine; Hydrogen Ion; O-Phosphoethanolamine; PC(18:3(9Z,12Z,15Z)/16:1(9Z)); PE(18:3(9Z,12Z,15Z)/16:1(9Z)); PE-NMe(18:3(9Z,12Z,15Z)/16:1(9Z)); PE-NMe2(18:3(9Z,12Z,15Z)/16:1(9Z)); Phosphorylcholine; PS(18:3(9Z,12Z,15Z)/16:1(9Z)); Pyrophosphate; S-Adenosylhomocysteine; S-Adenosylmethionine

References
PMID 8307580, PMID 7918629, PMID 9148929, PMID 15489334, PMID 21183079, PMID 9714798, PMID 10706593, PMID 19468303